Pathway: Starch and sucrose metabolism - Bacillus sp. RZ2MS9
KEGG pathway bacr00500
Organism: Bacillus sp. RZ2MS9 (Prokaryotes > Bacteria > Bacilli > Bacillus)
Projected from a reference pathway through KEGG orthologs, so not all of it need apply to this organism.
Only part of this genome's gene assignments is listed here.
Class: Metabolism > Carbohydrate metabolism

Reactions:
  D-Glucose 1-phosphate => ADP-glucose. ATP + D-Glucose 1-phosphate <=> Diphosphate + ADP-glucose (R00948, EC 2.7.7.27). Catalysed by glucose-1-phosphate adenylyltransferase: glgD (BHV55_24295), glgC (BHV55_24300).
  ADP-glucose => Amylose. ADP-glucose + Amylose <=> ADP + Amylose (R02421, EC 2.4.1.21). Catalysed by starch synthase: glgA (BHV55_24290).
  Starch => D-Glucose 1-phosphate. Starch + Orthophosphate <=> Amylose + D-Glucose 1-phosphate (R02111, EC 2.4.1.1). Catalysed by pullulanase: pulA (BHV55_13545), pulA (BHV55_23480).
  Cellobiose => 6-Phospho-beta-D-glucosyl-(1,4)-D-glucose. Protein N(pi)-phospho-L-histidine + Cellobiose <=> Protein histidine + 6-Phospho-beta-D-glucosyl-(1,4)-D-glucose (R11172, EC 2.7.1.205). Catalysed by cellobiose PTS system EIIB component: BHV55_12070.
  6-Phospho-beta-D-glucosyl-(1,4)-D-glucose => D-Glucose 6-phosphate + D-Glucose. 6-Phospho-beta-D-glucosyl-(1,4)-D-glucose + H2O <=> D-Glucose + D-Glucose 6-phosphate (R00839, EC 3.2.1.86). Catalysed by 6-phospho-beta-glucosidase: celF (BHV55_25895).

Modules complete in this genome:
  Glycogen biosynthesis, glucose-1P => glycogen/starch (M00854)
